Purine metabolism (De novo) in an organism or community that the file does not name
Subsystem of SRR9219929.asm1 (Gibbons-Lab/2021_microbiome_course_data), a genome-scale metabolic model of an organism or community that the file does not name. It holds 3 reactions and 3 genes.
The model file names no subsystems; reactions are grouped by the subsystem or pathway that their identifiers have in BiGG, VMH, KEGG or MetaCyc, so a group may be only a fragment of its pathway.

reaction | equation | compartment | EC | gene rule | PMID
PPRGL: Phosphoribosylamine---glycine ligase | ATP + Glycine + 5-Phospho-beta-D-ribosylamine <=> ADP + N1-(5-Phospho-D-ribosyl)glycinamide + H+ + Phosphate | cytosol | 6.3.4.13 | k141_243_10 | -
PRFGCL: Phosphoribosylformylglycinamidine cyclo-ligase | ATP + 2-(Formamido)-N1-(5-phospho-D-ribosyl)acetamidine => ADP + 5-amino-1-(5-phospho-D-ribosyl)imidazole + Phosphate + H+ | cytosol | 6.3.3.1 | k141_243_12 | -
AIRC1: Phosphoribosylaminoimidazole carboxylase  ATP dependent | 5-amino-1-(5-phospho-D-ribosyl)imidazole + ATP + CO2 + H2O => 5-amino-1-(5-phospho-D-ribosyl)imidazole-4-carboxylate + ADP + 2 H+ + Phosphate | cytosol | - | k141_243_13 | -

Genes: k141_243_13, k141_243_10, k141_243_12